# Terpenoid backbone biosynthesis - Alcaligenes sp. SDU_A2
KEGG pathway alcs00900
Organism: Alcaligenes sp. SDU_A2 (Prokaryotes > Bacteria > Betaproteobacteria > Alcaligenes)
Genes are placed on KEGG's reference pathway by orthology. The organism may not use every step.
Only part of this genome's gene assignments is listed here.
Class: Metabolism > Metabolism of terpenoids and polyketides

## Reactions
- 2-C-Methyl-D-erythritol 2,4-cyclodiphosphate => 1-Hydroxy-2-methyl-2-butenyl 4-diphosphate. 2-C-Methyl-D-erythritol 2,4-cyclodiphosphate + 2 Reduced ferredoxin <=> 1-Hydroxy-2-methyl-2-butenyl 4-diphosphate + H2O + 2 Oxidized ferredoxin (R08689, EC 1.17.7.1). Catalysed by (E)-4-hydroxy-3-methylbut-2-enyl-diphosphate synthase: ispG (AADW57_07325).
- 2-C-Methyl-D-erythritol 2,4-cyclodiphosphate => 1-Hydroxy-2-methyl-2-butenyl 4-diphosphate. 1-Hydroxy-2-methyl-2-butenyl 4-diphosphate + H2O + Oxidized flavodoxin <=> 2-C-Methyl-D-erythritol 2,4-cyclodiphosphate + Reduced flavodoxin (R10859, EC 1.17.7.3). Catalysed by (E)-4-hydroxy-3-methylbut-2-enyl-diphosphate synthase: ispG.
- trans,trans-Farnesyl diphosphate => all-trans-Octaprenyl diphosphate. trans,trans-Farnesyl diphosphate + 5 Isopentenyl diphosphate <=> all-trans-Octaprenyl diphosphate + 5 Diphosphate (R09248, EC 2.5.1.90). Catalysed by octaprenyl-diphosphate synthase: ispB (AADW57_15540).
